# Base excision repair - Chryseobacterium sp. JV274
KEGG pathway chrj03410
Organism: Chryseobacterium sp. JV274 (Prokaryotes > Bacteria > Bacteroidota > Chryseobacterium)
Projected from a reference pathway through KEGG orthologs, so not all of it need apply to this organism.
Class: Genetic Information Processing > Replication and repair

[Genes]
* nth (CHRYMOREF3P_2928): Endonuclease III [K10773; EC 3.2.2.-, 4.2.99.18]
* ung (CHRYMOREF3P_1632): Uracil-DNA glycosylase [K03648; EC 3.2.2.27]
* CHRYMOREF3P_4104: A/G-specific adenine glycosylase [K03575; EC 3.2.2.31]
* CHRYMOREF3P_0513: Putative 3-methyladenine DNA glycosylase [K03652; EC 3.2.2.21]
* CHRYMOREF3P_0972: Endonuclease [K05522; EC 3.2.2.-, 4.2.99.18]
* CHRYMOREF3P_0004: DNA-3-methyladenine glycosylase I [K01246; EC 3.2.2.20]
* CHRYMOREF3P_1479: DNA-3-methyladenine glycosylase [K01246; EC 3.2.2.20]
* mug (CHRYMOREF3P_0510): G/U mismatch-specific DNA glycosylase [K03649; EC 3.2.2.28]
* CHRYMOREF3P_0561: Exodeoxyribonuclease-3 [K01142; EC 3.1.11.2]
* exoA (CHRYMOREF3P_1870): Exodeoxyribonuclease [K01142; EC 3.1.11.2]
* polA (CHRYMOREF3P_3933): DNA polymerase I [K02335; EC 2.7.7.7]
* CHRYMOREF3P_3407: Single-stranded-DNA-specific exonuclease recJ [K07462; EC 3.1.-.-]
* ligA (CHRYMOREF3P_3956): DNA ligase [K01972; EC 6.5.1.2]
